Lipopolysaccharide Biosynthesis / Recycling in Achromobacter xylosoxidans
Subsystem of Achromobacter xylosoxidans GCA_001038045.1 (cristalzucsd/Achromobacter_xylosoxidans), a genome-scale metabolic model of Achromobacter xylosoxidans. It holds 40 reactions and 33 genes.
The model file names no subsystems; reactions are grouped by the subsystem or pathway that their identifiers have in BiGG, VMH, KEGG or MetaCyc, so a group may be only a fragment of its pathway.

1. D-glycero-D-manno-heptose 1,7-bisphosphate phosphatase (GMHEPPA)
   H2O + D-Glycero-D-manno-heptose 1,7-bisphosphate => Phosphate + D-Glycero-D-manno-heptose 1-phosphate  (cytoplasm)
   Genes: G_KMJ89509__46__1 [KMJ89509.1]
   MetaNetX MNXR100380

2. D-glycero-D-manno-hepose 1-phosphate adenyltransferase (GMHEPAT), EC 2.7.7.70
   H+ + ATP + D-Glycero-D-manno-heptose 1-phosphate => Diphosphate + ADP-D-glycero-D-manno-heptose  (cytoplasm)
   Genes: G_KMJ88494__46__1 [KMJ88494.1]
   Rhea 27468, 27466; KEGG R05644; MetaNetX MNXR100378

3. ADP-D-glycero-D-manno-heptose epimerase (AGMHE), EC 5.1.3.20
   ADP-D-glycero-D-manno-heptose => ADP-L-glycero-D-manno-heptose  (cytoplasm)
   Genes: G_KMJ90274__46__1 [KMJ90274.1]
   Rhea 17579, 17578; KEGG R05176; MetaNetX MNXR95551

4. Heptosyltransferase IV (LPS core synthesis) (HEPT4), EC 2.4.1.56
   ADP-L-glycero-D-manno-heptose + Glucosyl-glucosyl-galactosyl-glucosyl-inner core oligosaccharide lipid A => H+ + ADP + Core oligosaccharide lipid A  (cytoplasm)
   Genes: G_KMJ87672__46__1 [KMJ87672.1]
   MetaNetX MNXR100607

5. Core oligosaccharide lipid A transport via ABC system (periplasm) (COLIPAabcpp)
   ATP [cytoplasm] + H2O [cytoplasm] + Core oligosaccharide lipid A [cytoplasm] => H+ [cytoplasm] + ADP [cytoplasm] + Phosphate [cytoplasm] + Core oligosaccharide lipid A [periplasm]
   Genes: G_KMJ87466__46__1 [KMJ87466.1]
   MetaNetX MNXR96844

6. Core oligosaccharide lipid A transport via ABC system (periplasm to extracellular) (COLIPAabctex)
   ATP [cytoplasm] + Core oligosaccharide lipid A [periplasm] + H2O [cytoplasm] => H+ [cytoplasm] + ADP [cytoplasm] + Phosphate [cytoplasm] + Core oligosaccharide lipid A [extracellular]
   Genes: (G_KMJ92653__46__1 [KMJ92653.1] or G_KMJ92653__46__1 [KMJ92653.1]) and G_KMJ91080__46__1 [KMJ91080.1] and G_KMJ91079__46__1 [KMJ91079.1] and G_KMJ90153__46__1 [KMJ90153.1] and G_KMJ87309__46__1 [KMJ87309.1] and G_KMJ91078__46__1 [KMJ91078.1] and G_KMJ89519__46__1 [KMJ89519.1]
   MetaNetX MNXR96845

7. Core oligosaccharide lipid A:hexadecanoate transferase (n-C16:0) (extracellular membrane) (LIPAHT2ex)
   H+ + Core oligosaccharide lipid A + Hexadecanoate (n-C16:0) => Hepta-acylated core oligosaccharide lipid A (E. coli) + H2O  (extracellular)
   Genes: G_KMJ89561__46__1 [KMJ89561.1]
   MetaNetX MNXR101078

8. Heptosyltransferase I (LPS core synthesis) (HEPT1), EC 2.4
   ADP-L-glycero-D-manno-heptose + KDO(2)-lipid (A) => H+ + Heptosyl-kdo2-lipidA + ADP  (cytoplasm)
   Genes: G_KMJ88408__46__1 [KMJ88408.1]
   Rhea 28404, 28405; MetaNetX MNXR100602

9. Heptosyltransferase III (LPS core synthesis) (HEPT3)
   ADP-L-glycero-D-manno-heptose + Phospho-heptosyl-heptosyl-kdo2-lipidA => Heptosyl-phospho-heptosyl-heptosyl-kdo2-lipidA + H+ + ADP  (cytoplasm)
   Genes: G_KMJ88408__46__1 [KMJ88408.1]
   MetaNetX MNXR100606

10. 3-deoxy -D-manno-octulosonic -acid 8-phosphate synthase (KDOPS), EC 2.5.1.55
   Phosphoenolpyruvate + H2O + D-Arabinose 5-phosphate => Phosphate + 3-Deoxy-D-manno-octulosonate 8-phosphate  (cytoplasm)
   Genes: G_KMJ91900__46__1 [KMJ91900.1]
   Rhea 14054, 14053; KEGG R03254; MetaNetX MNXR141202

11. 3-deoxy-manno-octulosonate-8-phosphatase (KDOPP), EC 3.1.3.45
   H2O + 3-Deoxy-D-manno-octulosonate 8-phosphate => Phosphate + 3-Deoxy-D-manno-2-octulosonate  (cytoplasm)
   Genes: G_KMJ91077__46__1 [KMJ91077.1]
   Rhea 11501, 11503; MetaNetX MNXR141191

12. 3-deoxy-manno-octulosonate cytidylyltransferase (KDOCT2), EC 2.7.7.38
   CTP + 3-Deoxy-D-manno-2-octulosonate => Diphosphate + CMP-3-deoxy-D-manno-octulosonate  (cytoplasm)
   Genes: G_KMJ91976__46__1 [KMJ91976.1]
   Rhea 23449, 23448; MetaNetX MNXR100932

13. 3-deoxy-D-manno-octulosonic acid transferase (MOAT), EC 2.4.99.12
   CMP-3-deoxy-D-manno-octulosonate + 2,3,2'3'-Tetrakis(beta-hydroxymyristoyl)-D-glucosaminyl-1,6-beta-D-glucosamine 1,4'-bisphosphate => H+ + CMP + KDO-lipid IV(A)  (cytoplasm)
   Genes: G_KMJ88320__46__1 [KMJ88320.1]
   Rhea 28067, 28068; KEGG R04658; MetaNetX MNXR101683

14. 3-deoxy-D-manno-octulosonic acid transferase (MOAT2), EC 2.4.99.13
   CMP-3-deoxy-D-manno-octulosonate + KDO-lipid IV(A) => H+ + CMP + KDO(2)-lipid IV(A)  (cytoplasm)
   Genes: G_KMJ88320__46__1 [KMJ88320.1]
   Rhea 28063, 28062; KEGG R05074, R06285; MetaNetX MNXR101684

15. Endotoxin Synthesis (lauroyl transferase) (EDTXS1), EC 2.3.1.241
   Dodecanoyl-ACP (n-C12:0ACP) + KDO(2)-lipid IV(A) => KDO(2)-lipid IV(A) with laurate + Acyl carrier protein  (cytoplasm)
   Genes: G_KMJ88350__46__1 [KMJ88350.1] or G_KMJ88350__46__1 [KMJ88350.1]
   MetaNetX MNXR97899

16. UDP-N-acetylglucosamine acyltransferase (UAGAAT), EC 2.3.1.129
   UDP-N-acetyl-D-glucosamine + (R)-3-Hydroxytetradecanoyl-[acyl-carrier protein] <=> UDP-3-O-(3-hydroxytetradecanoyl)-N-acetylglucosamine + Acyl carrier protein  (cytoplasm)
   Genes: G_KMJ89121__46__1 [KMJ89121.1]
   KEGG R04567; MetaNetX MNXR105028

17. UDP-3-O-acetylglucosamine deacetylase (UHGADA), EC 3.5.1.108
   UDP-3-O-(3-hydroxytetradecanoyl)-N-acetylglucosamine + H2O => Acetate + UDP-3-O-(3-hydroxytetradecanoyl)-D-glucosamine  (cytoplasm)
   Genes: G_KMJ89572__46__1 [KMJ89572.1]
   Rhea 25212, 25209; KEGG R04587; MetaNetX MNXR105110

18. UDP-3-O-(3-hydroxymyristoyl)glucosamine acyltransferase (U23GAAT), EC 2.3.1.191
   UDP-3-O-(3-hydroxytetradecanoyl)-D-glucosamine + (R)-3-Hydroxytetradecanoyl-[acyl-carrier protein] => H+ + UDP-2,3-bis(3-hydroxytetradecanoyl)glucosamine + Acyl carrier protein  (cytoplasm)
   Genes: G_KMJ89123__46__1 [KMJ89123.1]
   KEGG R04550; MetaNetX MNXR105007

19. UDP-sugar hydrolase (USHD), EC 3.6.1.54
   UDP-2,3-bis(3-hydroxytetradecanoyl)glucosamine + H2O => 2 H+ + UMP + 2,3-Bis(3-hydroxytetradecanoyl)-beta-D-glucosaminyl 1-phosphate  (cytoplasm)
   Genes: G_KMJ92409__46__1 [KMJ92409.1]
   Rhea 25216, 25215; KEGG R04549; MetaNetX MNXR105170

20. Lipid A disaccaride synthase (LPADSS), EC 2.4.1.182
   2,3-Bis(3-hydroxytetradecanoyl)-beta-D-glucosaminyl 1-phosphate + UDP-2,3-bis(3-hydroxytetradecanoyl)glucosamine => H+ + Lipid A Disaccharide + UDP  (cytoplasm)
   Genes: G_KMJ89120__46__1 [KMJ89120.1]
   Rhea 22668, 22669; KEGG R04606; MetaNetX MNXR101119

21. Tetraacyldisaccharide 4'kinase (TDSK), EC 2.7.1.130
   ATP + Lipid A Disaccharide => H+ + ADP + 2,3,2'3'-Tetrakis(beta-hydroxymyristoyl)-D-glucosaminyl-1,6-beta-D-glucosamine 1,4'-bisphosphate  (cytoplasm)
   Genes: G_KMJ91973__46__1 [KMJ91973.1]
   Rhea 20702, 20701; KEGG R04657; MetaNetX MNXR104762

22. Endotoxin Synthesis (myristoyl transferase) (EDTXS2), EC 2.3.1.243
   KDO(2)-lipid IV(A) with laurate + Myristoyl-ACP (n-C14:0ACP) => KDO(2)-lipid (A) + Acyl carrier protein  (cytoplasm)
   Genes: G_KMJ88349__46__1 [KMJ88349.1]
   MetaNetX MNXR97901

23. Lipid A transport via ABC system (periplasm) (LIPAabcpp)
   KDO(2)-lipid (A) [cytoplasm] + ATP [cytoplasm] + H2O [cytoplasm] => H+ [cytoplasm] + ADP [cytoplasm] + Phosphate [cytoplasm] + KDO(2)-lipid (A) [periplasm]
   Genes: G_KMJ87466__46__1 [KMJ87466.1]
   Rhea 35251, 35254; MetaNetX MNXR101082

24. Lipid A transport via ABC system (periplasm to extracellular) (LIPAabctex)
   KDO(2)-lipid (A) [periplasm] + ATP [cytoplasm] + H2O [cytoplasm] => H+ [cytoplasm] + ADP [cytoplasm] + Phosphate [cytoplasm] + KDO(2)-lipid (A) [extracellular]
   Genes: (G_KMJ92653__46__1 [KMJ92653.1] or G_KMJ92653__46__1 [KMJ92653.1]) and G_KMJ91080__46__1 [KMJ91080.1] and G_KMJ91079__46__1 [KMJ91079.1] and G_KMJ90153__46__1 [KMJ90153.1] and G_KMJ87309__46__1 [KMJ87309.1] and G_KMJ91078__46__1 [KMJ91078.1] and G_KMJ89519__46__1 [KMJ89519.1]
   MetaNetX MNXR101083

25. Lipid A:hexadecanoate transferase (n-C16:0) (extracellular membrane) (LIPAHTex)
   H+ + KDO(2)-lipid (A) + Hexadecanoate (n-C16:0) => Hepta-acylated KDO(2)-lipid (A) + H2O  (extracellular)
   Genes: G_KMJ89561__46__1 [KMJ89561.1]
   MetaNetX MNXR101079

26. Endotoxin Synthesis (palmitoleoyl ACP) (EDTXS3)
   Cis-hexadec-9-enoyl-[acyl-carrier protein] (n-C16:1) + KDO(2)-lipid IV(A) => KDO(2)-lipid IV(A) with palmitoleoyl + Acyl carrier protein  (cytoplasm)
   Genes: G_KMJ88349__46__1 [KMJ88349.1]
   MetaNetX MNXR97903

27. Endotoxin Synthesis (myristoyl transferase) (EDTXS4)
   KDO(2)-lipid IV(A) with palmitoleoyl + Myristoyl-ACP (n-C14:0ACP) => Cold adapted KDO(2)-lipid (A) + Acyl carrier protein  (cytoplasm)
   Genes: G_KMJ88349__46__1 [KMJ88349.1]
   MetaNetX MNXR97904

28. Lipid (cold) A transport via ABC system (periplasm) (LIPACabcpp)
   ATP [cytoplasm] + H2O [cytoplasm] + Cold adapted KDO(2)-lipid (A) [cytoplasm] => H+ [cytoplasm] + Cold adapted KDO(2)-lipid (A) [periplasm] + ADP [cytoplasm] + Phosphate [cytoplasm]
   Genes: G_KMJ87466__46__1 [KMJ87466.1]
   MetaNetX MNXR101077

29. Cold lipid A transport via ABC system (periplasm to extracellular) (CLIPAabctex)
   Cold adapted KDO(2)-lipid (A) [periplasm] + ATP [cytoplasm] + H2O [cytoplasm] => H+ [cytoplasm] + ADP [cytoplasm] + Cold adapted KDO(2)-lipid (A) [extracellular] + Phosphate [cytoplasm]
   Genes: G_KMJ91080__46__1 [KMJ91080.1]
   MetaNetX MNXR96766

30. Glucosyltransferase I (LPS core synthesis) (GLCTR1)
   Inner core oligosaccharide lipid A (E coli) + UDPglucose => H+ + Glucosyl-inner core oligosaccharide lipid A + UDP  (cytoplasm)
   Genes: G_KMJ87473__46__1 [KMJ87473.1]
   MetaNetX MNXR143137

31. Glucosyltransferase III (LPS core synthesis) (GLCTR3)
   Glucosyl-galactosyl-glucosyl-inner core oligosaccharide lipid A + UDPglucose => H+ + Glucosyl-glucosyl-galactosyl-glucosyl-inner core oligosaccharide lipid A + UDP  (cytoplasm)
   Genes: G_KMJ87471__46__1 [KMJ87471.1]
   MetaNetX MNXR143139

32. Enterobacterial common antigen transferase (flippase, cytoplasm to periplasm) (ECAtpp)
   Undecaprenyl-diphospho N-acetylglucosamine-N-acetylmannosaminuronate-N-acetamido-4,6-dideoxy-D-galactose [cytoplasm] => Undecaprenyl-diphospho N-acetylglucosamine-N-acetylmannosaminuronate-N-acetamido-4,6-dideoxy-D-galactose [periplasm]
   Genes: G_KMJ88410__46__1 [KMJ88410.1]
   MetaNetX MNXR97878

33. KDO(2)-lipid IV A transport via ABC system (periplasm to extracellular) (K2L4Aabctex)
   ATP [cytoplasm] + KDO(2)-lipid IV(A) [periplasm] + H2O [cytoplasm] => H+ [cytoplasm] + ADP [cytoplasm] + Phosphate [cytoplasm] + KDO(2)-lipid IV(A) [extracellular]
   Genes: G_KMJ91080__46__1 [KMJ91080.1]
   MetaNetX MNXR100900

34. Arabinose modified core oligosaccharide lipid A transport via ABC system (periplasm to extracellular) (ACOLIPAabctex)
   ATP [cytoplasm] + 4-Amino-4-deoxy-L-arabinose modified core oligosaccharide lipid A [periplasm] + H2O [cytoplasm] => H+ [cytoplasm] + ADP [cytoplasm] + Phosphate [cytoplasm] + 4-Amino-4-deoxy-L-arabinose modified core oligosaccharide lipid A [extracellular]
   Genes: G_KMJ91080__46__1 [KMJ91080.1]
   MetaNetX MNXR95378

35. Enterobacterial common antigen (x4) core oligosaccharide lipid A transport via ABC system (periplasm to extracellular) (ECA4COLIPAabctex)
   ATP [cytoplasm] + (enterobacterial common antigen)x4 core oligosaccharide lipid A [periplasm] + H2O [cytoplasm] => H+ [cytoplasm] + ADP [cytoplasm] + Phosphate [cytoplasm] + (enterobacterial common antigen)x4 core oligosaccharide lipid A [extracellular]
   Genes: G_KMJ90353__46__1 [KMJ90353.1]
   MetaNetX MNXR97871

36. Core oligosaccharide lipid A diphosphate transport via ABC system (periplasm to extracellular) (COLIPAPabctex)
   Core oligosaccharide lipid A diphosphate [periplasm] + ATP [cytoplasm] + H2O [cytoplasm] => H+ [cytoplasm] + ADP [cytoplasm] + Phosphate [cytoplasm] + Core oligosaccharide lipid A diphosphate [extracellular]
   Genes: G_KMJ91080__46__1 [KMJ91080.1]
   MetaNetX MNXR96843

37. Sedoheptulose 7-phosphate isomerase (S7PI), EC 5.3.1.28
   Sedoheptulose 7-phosphate => D-Glycero-D-manno-heptose 7-phosphate  (cytoplasm)
   Genes: G_KMJ91090__46__1 [KMJ91090.1]
   KEGG R05645, R09768; MetaNetX MNXR139387

38. Phosphoethanolamine lipid A transport via ABC system (periplasm to extracellular) (ENLIPAabctex)
   ATP [cytoplasm] + Phosphoethanolamine KDO(2)-lipid (A) [periplasm] + H2O [cytoplasm] => H+ [cytoplasm] + ADP [cytoplasm] + Phosphate [cytoplasm] + Phosphoethanolamine KDO(2)-lipid (A) [extracellular]
   Genes: G_KMJ89664__46__1 [KMJ89664.1]
   MetaNetX MNXR97922

39. O16 antigen (x4) core oligosaccharide lipid A transport via ABC system (periplasm to extracellular) (O16A4COLIPAabctex)
   ATP [cytoplasm] + H2O [cytoplasm] + (O16 antigen)x4 core oligosaccharide lipid A [periplasm] => H+ [cytoplasm] + (O16 antigen)x4 core oligosaccharide lipid A [extracellular] + ADP [cytoplasm] + Phosphate [cytoplasm]
   Genes: (G_KMJ92653__46__1 [KMJ92653.1] or G_KMJ92653__46__1 [KMJ92653.1]) and G_KMJ91080__46__1 [KMJ91080.1] and G_KMJ91079__46__1 [KMJ91079.1] and G_KMJ90153__46__1 [KMJ90153.1] and G_KMJ87309__46__1 [KMJ87309.1] and G_KMJ91078__46__1 [KMJ91078.1] and G_KMJ89519__46__1 [KMJ89519.1]
   MetaNetX MNXR102075

40. Undecaprenyl phosphate-L-Ara4FN transferase (UPLA4FNT)
   Uridine 5''-diphospho-{beta}-4-deoxy-4-formamido-L-arabinose + Undecaprenyl phosphate => Undecaprenyl phosphate-4-amino-4-formyl-L-arabinose + UDP  (cytoplasm)
   Genes: G_KMJ87621__46__1 [KMJ87621.1]
   MetaNetX MNXR105133

Genes: G_KMJ92409__46__1, G_KMJ89120__46__1, G_KMJ91976__46__1, G_KMJ88350__46__1, G_KMJ88349__46__1, G_KMJ89509__46__1, G_KMJ90274__46__1, G_KMJ88494__46__1, G_KMJ91900__46__1, G_KMJ91077__46__1, G_KMJ89572__46__1, G_KMJ89561__46__1, G_KMJ87473__46__1, G_KMJ87466__46__1, G_KMJ87471__46__1, G_KMJ88410__46__1, G_KMJ91080__46__1, G_KMJ90353__46__1, G_KMJ91090__46__1, G_KMJ91973__46__1, G_KMJ89664__46__1, G_KMJ89123__46__1, G_KMJ92653__46__1, G_KMJ91079__46__1, G_KMJ90153__46__1, G_KMJ87309__46__1, G_KMJ91078__46__1, G_KMJ89519__46__1, G_KMJ87621__46__1, G_KMJ89121__46__1, G_KMJ87672__46__1, G_KMJ88320__46__1, G_KMJ88408__46__1